46228.9 (emmamglass/ProbioticsAndWomensHealth): Tryptophan metabolism
Organism: [Ruminococcus] lactaris
5 reactions and 5 genes.
The model file names no subsystems; reactions are grouped by the subsystem or pathway that their identifiers have in BiGG, VMH, KEGG or MetaCyc, so a group may be only a fragment of its pathway.
Identifiers like dja:HY57_09320 are KEGG genes, often of other species, which seem to stand in for this genome's matching genes.

reaction | equation | compartment | EC | gene rule | PMID
rxn02743_c: 2-Aminomuconate Aminohydrolase | o-Aminomuconate + H2O -> 4-Oxalocrotonate + NH3 | cytosol | 3.5.99.5 | dja:HY57_09320 | -
rxn33432_c: 5-Hydroxyindoleacetaldehyde:NAD+ oxidoreductase | 5-Hydroxyindoleacetaldehyde + H2O + NAD <-> 5-Hydroxyindoleacetate + NADH + 2 H+ | cytosol | 1.2.1.3 | aarg:Aargi30884_10040 | -
rxn31901_c: Indole-3-acetaldehyde:NAD+ oxidoreductase | Indoleacetaldehyde + H2O + NAD <-> Indoleacetate + NADH + 2 H+ | cytosol | 1.2.1.3 | aarg:Aargi30884_10040 | -
rxn11962_c: Hydorogen-peroxide:hydrogen-peroxide oxidoreductase | 2 3-Hydroxyanthranilate + 4 O2 -> 2 O2- + Cinnavalininate + 2 H2O2 + 2 H+ | cytosol | 1.11.1.21, 1.11.1.6 | rsa:RSal33209_0845 | -
rxn38702_c: Indole Acetamide Hydrolase | Indole-3-acetamide + H2O -> NH3 + Indoleacetate | cytosol | 3.5.1.4 | plv:ERIC2_c34220 or lagg:B0E33_10030 | -

Genes: dja:HY57_09320, aarg:Aargi30884_10040, rsa:RSal33209_0845, plv:ERIC2_c34220, lagg:B0E33_10030